AGORA 1.03 Methanobrevibacter smithii ATCC 35061, a genome-scale metabolic model of Methanobrevibacter smithii ATCC 35061: subsystems with one or two reactions

1. 4-oxalocrotonate tautomerase
   2-Hydroxymuconate <=> 4-Oxalocrotonate  (cytosol)
   Genes: peg.685
Subsystem: Benzoate degradation

1. 2-Aminoadipate 6-semialdehyde, EC 1.2.1.31, 1.4.1.18
   L-allysine => H2O + H+ + 1-piperideine-6-carboxylate  (cytosol)
   Genes: none (spontaneous)
Subsystem: Tropane, piperidine and pyridine alkaloid biosynthesis

1. Alanyl Aminopeptidase (Cys-Gly), EC 3.4.11.1, 3.4.11.2, 3.4.11.23
   L-cysteinylglycine + H2O => L-cysteine + Glycine  (cytosol)
   Genes: (peg.1118) or (peg.470)
Subsystem: Glutathione metabolism

1. biotin-[acetyl-CoA-carboxylase] ligase, irreversible
   Biotinyl-5-AMP + Diphosphate => ATP + Biotin + H+  (cytosol)
   Genes: peg.762
2. biotin-carboxyl-carrier-protein:carbon-dioxide ligase (ADP-forming)
   Holocarboxylase (biotin covalent bound to Lys residue of apoC) + ATP + Bicarbonate <=> ADP + Carboxybiotin-carboxyl-carrier protein + H+ + phosphate  (cytosol)
   Genes: peg.762
Subsystem: Biotin metabolism

1. carbamate hydro-lyase
   Carbamate + 2 H+ <=> CO2 + Ammonium  (cytosol)
   Genes: none (spontaneous)
Subsystem: Nitrogen metabolism

1. Formate Dehydrogenase, EC 1.2.1.2
   Formate + NAD+ => CO2 + NADH  (cytosol)
   Genes: (peg.1386) or (peg.298)
2. L(+)-tartrate dehydratase, EC 4.2.1.32
   L-tartrate => H2O + Oxaloacetate  (cytosol)
   Genes: (peg.765) or (peg.925) or (peg.560) or (peg.446)
Subsystem: Glyoxylate and dicarboxylate metabolism

1. Glucose-1-Phosphate Thymidylyltransferase, EC 2.7.7.24
   dTTP + D-Glucose 1-phosphate + H+ => dTDP-glucose(2-) + Diphosphate  (cytosol)
   Genes: peg.1304
2. DTDPglucose 4, 6-Dehydratase, EC 4.2.1.46
   dTDP-glucose(2-) => dTDP-4-dehydro-6-deoxy-alpha-D-glucose(2-) + H2O  (cytosol)
   Genes: peg.1306
Subsystem: Nucleotide sugar metabolism

1. UTP-Glucose-1-Phosphate Uridylyltransferase
   D-Glucose 1-phosphate + H+ + UTP <=> Diphosphate + UDPglucose  (cytosol)
   Genes: peg.1594
2. UDPglucose 4-Epimerase, EC 5.1.3.2
   UDPglucose <=> UDP-D-galactose(2-)  (cytosol)
   Genes: (peg.1691) or (peg.330)
Subsystem: Galactose metabolism

1. glutamyl-tRNA reductase, EC 1.2.1.70
   L-Glutamyl-tRNA(Glu) + H+ + NADPH => L-Glutamate 1-semialdehyde + NADP+ + tRNA (Glu)  (cytosol)
   Genes: peg.964
2. Glutamyl-tRNA synthetase, EC 6.1.1, 6.1.1.17, 6.1.1.24
   ATP + L-glutamate(1-) + tRNA (Glu) => AMP + L-Glutamyl-tRNA(Glu) + Diphosphate  (cytosol)
   Genes: peg.1445
Subsystem: tRNA Charging

1. GTP Cyclohydrolase I, EC 3.5.4.16
   GTP + H2O => 7,8-dihydroneopterin 3-triphosphate(4-) + Formate + H+  (cytosol)
   Genes: peg.1030
Subsystem: Tetrahydrobiopterin metabolism

1. Carboxylic Acid Dissociation
   CO2 + H2O <=> H+ + Bicarbonate  (cytosol)
2. Inorganic Triphosphatase, EC 3.6.1.25
   H2O + triphosphate(5-) => H+ + phosphate + Diphosphate  (cytosol)
Subsystem: Miscellaneous

1. mannose-1-phosphate guanylyltransferase, EC 2.7.7.13
   GTP + H+ + D-Mannose 1-phosphate => GDP-alpha-D-mannose(2-) + Diphosphate  (cytosol)
   Genes: peg.652
2. Phosphomannomutase, EC 5.4.2.8
   D-Mannose 1-phosphate <=> D-Mannose 6-phosphate  (cytosol)
   Genes: (peg.653) or (peg.645)
Subsystem: Fructose and mannose metabolism

1. Myo-inositol-1-phosphate isomerase
   1D-myo-inositol 1-phosphate(2-) <=> D-Glucose 6-phosphate  (cytosol)
   Genes: peg.936
Subsystem: Inositol phosphate metabolism

1. acetoacetyl-CoA reductase reversible
   Acetoacetyl-CoA + H+ + NADPH => (S)-3-hydroxybutanoyl-CoA(4-) + NADP+  (cytosol)
   Genes: peg.962
Subsystem: Butanoate metabolism

1. Inorganic Diphosphatase, EC 3.6.1.1
   H2O + Diphosphate => H+ + 2 phosphate  (cytosol)
   Genes: peg.202
Subsystem: Oxidative phosphorylation

1. dTDP-4-dehydrorhamnose reductase, reversible
   dTDP-4-dehydro-6-deoxy-L-mannose(2-) + H+ + NADPH <=> dTDP-L-rhamnose + NADP+  (cytosol)
   Genes: peg.1301
Subsystem: Lipopolysaccharide biosynthesis

1. hydrogen peroxide reductase (thioredoxin), EC 1.11.1.15, 1.11.1.16
   Hydrogen peroxide + Reduced thioredoxin => 2 H2O + Oxidized thioredoxin  (cytosol)
   Genes: peg.835
Subsystem: ROS detoxification

1. Thioredoxin reductase (EC 1.8.1.9)
   H+ + NADPH + Oxidized thioredoxin <=> NADP+ + Reduced thioredoxin  (cytosol)
   Genes: peg.342
Subsystem: Sulfur metabolism

1. UDPglucoseNAD+ oxidoreductase
   H2O + 2 NAD+ + UDPglucose <=> 3 H+ + 2 NADH + UDP-D-glucuronate  (cytosol)
   Genes: (peg.1602 and peg.1603) or (peg.1300)
Subsystem: Pentose and glucuronate interconversions